1676614.3 (emmamglass/ProbioticsAndWomensHealth): Reactions with no subsystem
Organism: Xylanibacter rarus
105 reactions and 129 genes.
Gene identifiers with a prefix, such as pdt:Prede_1504, appear to be sequence matches in KEGG and can belong to other species.

1. Fructokinase (rxn33497_c), EC 2.7.1.1, 2.7.1.4
   ATP + D-Fructose <-> D-fructose-6-phosphate + ADP + H+  (cytosol)
   Genes: pdt:Prede_1504 or pdn:HMPREF9137_0674 or bfr:BF3340

2. Pled (rxn26310_c), EC 2.7.7.65
   2 GTP <-> cdiGMP + 2 PPi + 2 H+  (cytosol)
   Genes: agi:FSB73_00360 or paco:AACT_2886 or nap:C3L23_00405 or gba:J421_2715 or ade:Adeh_3473 or saci:Sinac_6650 or mbu:Mbur_2108 or stha:NCTC11429_05170 or pgo:FSB84_16470 or ren:EF513_01335 or caby:Cabys_1654 or tjr:TherJR_1765 or hebr:AEBR_0662 or mzi:HWN40_06070 or nko:Niako_1300 or mfla:GO485_06605 or pep:AQ505_20000 or aaqi:AAQM_1476 or fln:FLA_1421 or des:DSOUD_1479

3. Phosphodiesterase (Misleading) (rxn26073_c), EC 3.1.4.52
   H2O + cdiGMP <-> 5'-Phosphoguanylyl(3'->5')guanosine + H+  (cytosol)
   Genes: vmi:AL543_17565

4. dTDPglucose 4-epimerase (rxn32605_c), EC 5.1.3.2
   dTDPglucose <-> dTDP-galactose  (cytosol)
   Genes: pru:PRU_0847 or bvs:BARVI_07710

5. N-Acetylmuramoyl-Ala amidohydrolase (rxn02875_c), EC 3.5.1.28
   N-Acetylmuramoyl-Ala + H2O <-> N-Acetyl-D-muramoate + L-Alanine  (cytosol)
   Genes: agd:FRZ59_04470 or aso:SFBmNL_00249 or pro:HMPREF0669_01527 or osp:Odosp_0802 or lys:LBYS11_15145 or cth:Cthe_0605 or bxy:BXY_01750 or rst:ATY39_07855 or lpar:FAM21731_01288 or bks:BBKW_1259 or jeh:EJN90_06415 or cno:NT01CX_2157 or spsy:AZE41_12685

6. Protein biosynthesis (protein_rxn)
   0.5 L-Alanine + 0.25 L-Arginine + 0.5 L-Asparagine + 0.5 L-Aspartate + 0.05 L-Cysteine + 0.25 L-Glutamine + 0.5 L-Glutamate + 0.5 Glycine + 0.05 L-Histidine + 0.5 L-Isoleucine + 0.5 L-Leucine + 0.5 L-Lysine + 0.25 L-Methionine + 0.5 L-Phenylalanine + 0.25 L-Proline + 0.5 L-Serine + 0.5 L-Threonine + 0.05 L-Tryptophan + 0.25 L-Tyrosine + 0.5 L-Valine + H2O + 20 ATP -> Protein biosynthesis + 20 ADP + 20 Phosphate  (cytosol)

7. Biomass Reaction (biomass_GmPos)
   0.4 Protein biosynthesis + 0.15 RNA transcription + 0.05 DNA replication + 0.05 Lipid + 0.2 Cell Wall polymer + 0.2 Cofactor Pool + 20 H2O + 20 ATP -> Biomass + 20 ADP + 20 Phosphate  (cytosol)

8. CTP:tRNA cytidylyltransferase (rxn16221_c), EC 2.7.7.72
   CTP + tRNA with a 3' cytidine <-> tRNA with a 3' CC + PPi + H+  (cytosol)
   Genes: fjo:Fjoh_4906 or jpo:G7058_11125 or xoo:XOO3900 or xop:PXO_04446

9. ATP:tRNA adenylyltransferase (rxn16223_c), EC 2.7.7.72
   tRNA with a 3' CC + ATP <-> tRNA with a 3' CCA end + PPi + H+  (cytosol)
   Genes: fjo:Fjoh_4906 or jpo:G7058_11125 or xoo:XOO3900 or xop:PXO_04446

10. O3-Acetyl-L-serine acetate-lyase (adding hydrogen sulfide) (rxn33241_c), EC 2.5.1.47, 2.5.1.49
   H2S2O3 + O-Acetyl-L-serine + trdrd <-> Sulfite + L-Cysteine + trdox + Acetate + H+  (cytosol)
   Genes: pmuc:ING2E5A_1843 or pfla:Pflav_073950 or pdt:Prede_2343

11. Hydrogen Sulfide Nadp Oxidoreductase (rxn31408_c)
   3 H2O + NADP + H2S <-> NADPH + 5 H+ + Sulfite  (cytosol)
   Genes: caa:Caka_0349 or msj:MSSAC_2450 or rpc:RPC_0660 or paeu:BN889_05037

12. rxn03282 (rxn03282_c), EC 1.1.1.1
   5beta-Cholestane-3alpha,7alpha,26-triol + NAD <-> 3alpha,7alpha-Dihydroxy-5beta-cholestan-26-al + NADH + H+  (cytosol)
   Genes: bfr:BF1290 or rle:pRL90098 or bvu:BVU_0760

13. (S)-2-Acetolactate pyruvate-lyase (carboxylating) (rxn34626_c), EC 2.2.1.6
   2-Hydroxyethyl-ThPP + Pyruvate <-> TPP + (2S)-2-hydroxy-2-methyl-3-oxobutanoate  (cytosol)
   Genes: pru:PRU_1076 or pru:PRU_1077

14. (S)-2-Aceto-2-hydroxybutanoate pyruvate-lyase (carboxylating) (rxn31792_c), EC 2.2.1.6
   2-Oxobutyrate + 2-Hydroxyethyl-ThPP <-> 2-Aceto-2-hydroxybutanoate + TPP  (cytosol)
   Genes: pru:PRU_1076 or pru:PRU_1077

15. 2-Acetolactate pyruvate-lyase (carboxylating) (rxn33391_c), EC 2.2.1.6
   Pyruvate + 2-Hydroxyethyl-ThPP <-> TPP + ALCTT  (cytosol)
   Genes: pru:PRU_1076 or pru:PRU_1077

16. Atp:L-Selenomethione S-Adenosyltransferase (rxn03264_c), EC 2.5.1.6
   Selenomethionine + H2O + ATP <-> Se-Adenosylselenomethionine + Phosphate + PPi + H+  (cytosol)
   Genes: pru:PRU_2294

17. ATP:N-acetyl-D-glucosamine 1-phosphotransferase (rxn15882_c), EC 2.7.1.162
   N-Acetyl-beta-D-glucosamine + ATP <-> 2-acetamido-2-deoxy-1-O-phosphonato-alpha-D-glucopyranose + ADP + H+  (cytosol)
   Genes: peo:AS203_04965 or rva:Rvan_3095

18. 2-oxoglutarate synthase (rxn31312_c), EC 1.2.7.3
   Succinyl-CoA + CO2 + H+ + Reducedferredoxin <-> CoA + 2-Oxoglutarate + Oxidizedferredoxin  (cytosol)
   Genes: mro:MROS_2262 or pru:PRU_1147 or meg:DKB62_07955 or pje:CRM71_05370 or pdn:HMPREF9137_1431 or peo:AS203_00305 or bun:Bun01g_05370 or peo:AS203_09515

19. (FeFe)-hydrogenase (rxn35454_c), EC 1.12.7.2, 1.12.99.-
   2 H+ + 2 Reducedferredoxin <-> 2 Oxidizedferredoxin + H2  (cytosol)
   Genes: atm:ANT_22050 or emi:Emin_1130

20. RXN-11289 (rxn28184_c)
   Isopentenyldiphosphate + DMAPP + H2 <-> PPi + 4 H+ + neryl diphosphate  (cytosol)

21. RXN-11280 (rxn28180_c)
   neryl diphosphate + 3 H+ <-> neryl cation + PPi  (cytosol)

22. RXN-11281 (rxn28181_c)
   neryl cation <-> alpha-terpinyl cation + H2  (cytosol)

23. Phenylacetyl-CoA oxygenase/reductase (rxn12776_c)
   O2 + Phenylacetyl-CoA + H2 <-> 1,2-Dihydroxy-1,2-dihydrophenylacetyl-CoA  (cytosol)

24. 1,2-Dihydroxy-1,2-dihydrophenylacetyl-CoA Hydratase/Isomerase/Ketothiolase complex (rxn12772_c)
   1,2-Dihydroxy-1,2-dihydrophenylacetyl-CoA + 2 H2O + CoA <-> Acetyl-CoA + H+ + (3S)-3-Hydroxyadipyl-CoA + H2  (cytosol)

25. acetyl-CoA:phosphinothricin N-acetyltransferase (rxn15875_c), EC 2.3.1.183
   L-2-Amino-4-(hydroxymethylphosphinyl)butanoate + Acetyl-CoA <-> N-Acetylphinothricin + CoA + H+  (cytosol)
   Genes: sxi:SXIM_43020

26. Fatty acid oxidation (Dodecanoate, Lauric Acid, C12:0) (rxn30478_c)
   5 NADH + PPi + AMP + 6 Acetyl-CoA + 6 H+ + 5 FADH2 -> 5 H2O + ATP + 5 NAD + 6 CoA + 5 FAD + ddca  (cytosol)

27. Fatty acid oxidation (octadecanoate) (rxn10106_c)
   8 NADH + PPi + AMP + 9 Acetyl-CoA + 9 H+ + 8 FADH2 -> ocdca + 8 H2O + ATP + 8 NAD + 9 CoA + 8 FAD  (cytosol)

28. Lysophospholipase L1 (2-acylglycerophosphotidate, n-C18:0) (periplasm) (rxn08801_c), EC 3.1.1.5
   1-octadecanoyl-sn-glycerol 3-phosphate + H2O <-> H+ + Glycerol-3-phosphate + ocdca  (cytosol)

29. Phosphatidylglycerol synthase (n-C16:0) (rxn09111_c), EC 2.7.8.5
   CDP-1,2-dihexadecanoylglycerol + Glycerol-3-phosphate <-> Phosphatidylglycerophosphate dihexadecanoyl + CMP  (cytosol)

30. Lipid composition (lipid_rxn)
   0.005 Diglucosyl-1,2 dipalmitoylglycerol + 0.005 Monoglucosyl-1,2 dipalmitoylglycerol + 0.005 Phosphatidylglycerophosphate ditetradecanoyl + 0.005 Phosphatidylglycerophosphate dihexadecanoyl + 0.005 Phosphatidylglycerol dioctadecanoyl + 0.005 Diglucosyl-1,2 dimyristoylglycerol + 0.005 Monoglucosyl-1,2 dimyristoylglycerol -> Lipid  (cytosol)

31. Phosphatidylglycerol synthase (n-C14:0) (rxn09109_c), EC 2.7.8.5
   Glycerol-3-phosphate + CDP-1,2-ditetradecanoylglycerol <-> Phosphatidylglycerophosphate ditetradecanoyl + CMP  (cytosol)

32. Lysophospholipase L2 (2-acylglycerophosphotidate, n-C16:0) (rxn08820_c), EC 3.1.1.5
   H2O + 2-hexadecanoyl-sn-glycerol 3-phosphate <-> 2 H+ + Glycerol-3-phosphate + Palmitate  (cytosol)

33. Lysophospholipase L2 (2-acylglycerophosphotidate, n-C14:0) (rxn08818_c), EC 3.1.1.5
   H2O + 2-tetradecanoyl-sn-glycerol 3-phosphate <-> 2 H+ + Glycerol-3-phosphate + Myristic acid  (cytosol)

34. Phospholipase A1 (phosphatidate, n-C14:0) (periplasm) (rxn09124_c), EC 3.1.1.32
   H2O + 1,2-ditetradecanoyl-sn-glycerol 3-phosphate <-> 2-tetradecanoyl-sn-glycerol 3-phosphate + H+ + Myristic acid  (cytosol)

35. Phospholipase A1 (phosphatidate, n-C16:0) (periplasm) (rxn09126_c), EC 3.1.1.32
   1,2-dihexadecanoyl-sn-glycerol 3-phosphate + H2O <-> 2-hexadecanoyl-sn-glycerol 3-phosphate + H+ + Palmitate  (cytosol)

36. Phospholipase A2 (phosphatidate, n-C18:0) (periplasm) (rxn09149_c), EC 3.1.1.4
   H2O + 1,2-dioctadecanoyl-sn-glycerol 3-phosphate <-> 2 H+ + ocdca + 1-octadecanoyl-sn-glycerol 3-phosphate  (cytosol)

37. Fatty acid oxidation (tetradecanoate) (rxn10105_c)
   6 NADH + PPi + AMP + 7 Acetyl-CoA + 7 H+ + 6 FADH2 -> Myristic acid + 6 H2O + ATP + 6 NAD + 7 CoA + 6 FAD  (cytosol)

38. Fatty acid oxidation (n-C16:0) (rxn10104_c)
   7 NADH + PPi + AMP + 8 Acetyl-CoA + 8 H+ + 7 FADH2 -> 7 H2O + ATP + 7 NAD + 8 CoA + 7 FAD + Palmitate  (cytosol)

39. Cofactor Pool (cofactor_rxn)
   0.005 BIOT + 0.005 PAN + 0.005 Pyridoxol + 0.005 Folate + 0.005 Nicotinamide + 0.005 ABEE + 0.005 Riboflavin + 0.005 Thiamin + 0.005 Co2+ + 0.005 Mn2+ + 0.005 Mg + 0.005 Na+ + 0.005 Ca2+ + 0.005 Fe2+ + 0.005 K+ + 0.005 Cl- + 0.005 Acetyl-CoA + 0.0005 CoA + 0.0005 FAD + 0.005 NAD + 0.005 NADH + 0.005 NADP + 0.005 NADPH + 0.005 ATP + 0.005 ADP + 0.5 Phosphate + 0.005 PPi + 0.005 GTP + 0.005 GDP -> Cofactor Pool  (cytosol)

40. RXN-11287 (rxn28183_c)
   alpha-terpinyl cation <-> H+ + (-)-beta-Phellandrene  (cytosol)

41. [enzyme]-S-sulfanylcysteine:tRNA-uridine sulfurtransferase(ATP-hydrolysing) (rxn14132_c), EC 2.8.1.4
   tRNA uridine + C15812 + ATP <-> tRNA containing s2U + C15811 + PPi + AMP  (cytosol)
   Genes: bun:Bun01g_20160

42. Os03g0599800 protein (rxn21936_c), EC 5.4.99.30
   UDP-L-arabinofuranose <-> UDP-L-arabinose  (cytosol)
   Genes: bdo:EL88_24515

43. Cyanoglycoside glucohydrolase (rxn32425_c), EC 3.2.1.21
   Cyanoglycoside + H2O <-> Cyanohydrin + D-Glucose  (cytosol)
   Genes: mfol:DXT68_14260 or pru:PRU_1956 or salh:HMF8227_00894 or bun:Bun01g_04100 or dun:FDZ78_02285 or lpk:LACPI_0678

44. B-Galactosidase (rxn29965_c), EC 3.2.1.108, 3.2.1.23
   Galactose + D-Glucose -> LACT + H2O  (cytosol)
   Genes: mrub:DEO27_002140 or psac:PSM36_0949 or bvu:BVU_2910 or vbh:CMV30_05015 or alus:STSP2_02529 or bvu:BVU_2694 or psn:Pedsa_3402 or lrs:PX52LOC_03356 or psac:PSM36_2683

45. GDP-mannose:D-Glc-beta-(1->4)-Glc-alpha-1-diphospho-ditrans,octacis-undecaprenol 3-alpha-mannosyltransferase (rxn16581_c), EC 2.4.1.252
   D-Glc-beta-(1->4)-Glc-alpha-1-diphospho-ditrans,octacis-undecaprenol + GDP-mannose <-> D-Man-alpha-(1->3)-D-Glc-beta-(1->4)-D-Glc-alpha-1-diphospho-ditrans,octacis-undecaprenol + GDP  (cytosol)
   Genes: sya:A6768_08575

46. 4-(phosphonooxy)threonine:NAD oxidoreductase (rxn11663_c), EC 1.1.1.262
   NAD + 4-(Phosphonooxy)-threonine -> NADH + CO2 + 3-Amino-2-oxopropyl phosphate  (cytosol)
   Genes: bcac:CGC64_08185 or bpsi:IX83_07560 or rhj:HZY79_12550

47. Histidinol dehydrogenase (rxn28381_c), EC 1.1.1.23
   H2O + 2 NAD + L-Histidinol <-> 2 NADH + 3 H+ + L-Histidine  (cytosol)
   Genes: tpi:TREPR_3204

48. 3'(2'),5'-BISPHOSPHATE-NUCLEOTIDASE-RXN (rxn32810_c), EC 3.1.3.7
   H2O + Adenosine 3-5-bisphosphate -> Phosphate + AMP  (cytosol)
   Genes: peo:AS203_08690 or dal:Dalk_2742 or kst:KSMBR1_2007

49. R05617_c (rxn31476_c)
   37 1-4-Dihydroxy-2-naphthoate + 14 Farnesylfarnesylgeraniol <-> 47 2dmmq7 + 27 CO2 + 14 PPi + 135 H+  (cytosol)
   Genes: pru:PRU_1360

50. Nicotinate Nucleotide Pyrophosphate Phosphoribosyltransferase Carboxylating (rxn31437_c)
   3 Quinolinate + H+ + 5 PRPP -> 13 CO + 6 PPi + 3 Nicotinate ribonucleotide  (cytosol)
   Genes: pru:PRU_0740

51. carbon monoxide dehydrogenase / acetyl-CoA synthase 2 (rxn10477_c)
   2 ferredoxin (oxidized) 2[4Fe-4S] + H2O + CO <-> 2 ferredoxin (reduced) 2[4Fe-4S] + CO2 + 3 H+  (cytosol)

52. indolepyruvate ferredoxin oxidoreductase (phenylpyvurate) (rxn10562_c)
   CoA + Phenylpyruvate + 2 ferredoxin (oxidized) 2[4Fe-4S] <-> CO2 + H+ + Phenylacetyl-CoA + 2 ferredoxin (reduced) 2[4Fe-4S]  (cytosol)

53. Udp-N-Acetyl-D-Galactosamine:D-Glucuronyl-N-Acetyl-1,3-Beta-D-Galactosaminylproteoglycan Beta-1,4-N-Acetylgalactosaminyltransferase (rxn06741_c), EC 2.4.1.175
   D-Glucuronyl-N-acetyl-1,3-beta-D-galactosaminylproteoglycan + UDP-N-acetyl-D-galactosamine <-> N-Acetyl-beta-D-galactosaminyl-1,4-beta-D-glucuronyl-N-acetyl-1,3- beta-D-galactosaminylproteoglycan + UDP  (cytosol)
   Genes: this:HZT40_01845 or this:HZT40_01820

54. 1.3.1.10-RXN (rxn37889_c), EC 1.3.1.104, 1.3.1.39
   Acyl-[acyl-carrier protein] + NADP <-> trans-2,3-Dehydroacyl-[acyl-carrier protein] + NADPH + H+  (cytosol)
   Genes: pro:HMPREF0669_01720

55. Alpha-Amylase, Amy3, Putative / 1,4-Alpha-D-Glucan Glucanohydrolase, Putative (rxn31228_c), EC 3.2.1.1
   Starch <-> Dextrin  (cytosol)
   Genes: peo:AS203_02235 or pit:PIN17_A0177 or afl:Aflv_2188

56. 4-amino-4-deoxy-alpha-L-arabinopyranosyl ditrans,octacis-undecaprenyl phosphate:KDO2-lipid A 4-amino-4-deoxy-alpha-L-arabinopyranosyltransferase (rxn16623_c), EC 2.4.2.43
   Undecaprenyl phosphate alpha-L-Ara4N + kdo2-lipid a <-> alpha-Kdo-(2->4)-alpha-Kdo-(2->6)-[4-P-L-Ara4N]-lipid A + (2Z,6Z,10Z,14Z,18Z,22Z,26Z,30Z,34E,38E)-3,7,11,15,19,23,27,31,35,39,43-undecamethyltetratetraconta-2,6,10,14,18,22,26,30,34,38,42-undecaen-1-yl phosphate  (cytosol)
   Genes: dat:HRM2_18310

57. UDP-glucose:ditrans,octacis-undecaprenyl-phosphate glucose phosphotransferase (rxn16485_c), EC 2.7.8.31
   (2Z,6Z,10Z,14Z,18Z,22Z,26Z,30Z,34E,38E)-3,7,11,15,19,23,27,31,35,39,43-undecamethyltetratetraconta-2,6,10,14,18,22,26,30,34,38,42-undecaen-1-yl phosphate + UDP-glucose <-> alpha-D-Glucopyranosyl-diphospho-ditrans,octacis-undecaprenol + UMP  (cytosol)
   Genes: bfs:BF9343_2695 or blag:BLTE_15470 or agv:OJF2_64560

58. Undecaprenyl Phosphate-Alpha-L-Ara4N Transferase (rxn22826_c), EC 2.4.2.43
   Lipid IV(A) + Undecaprenyl phosphate alpha-L-Ara4N <-> Lipid IIA + (2Z,6Z,10Z,14Z,18Z,22Z,26Z,30Z,34E,38E)-3,7,11,15,19,23,27,31,35,39,43-undecamethyltetratetraconta-2,6,10,14,18,22,26,30,34,38,42-undecaen-1-yl phosphate  (cytosol)
   Genes: dat:HRM2_18310

59. Undecaprenyl Phosphate-Alpha-L-Ara4N Transferase (rxn22827_c), EC 2.4.2.43
   kdo2-lipid iva + Undecaprenyl phosphate alpha-L-Ara4N <-> 4'-alpha-L-Ara4N-alpha-KDO-(2->4)-alpha-KDO-(2->6)-lipid IVA + (2Z,6Z,10Z,14Z,18Z,22Z,26Z,30Z,34E,38E)-3,7,11,15,19,23,27,31,35,39,43-undecamethyltetratetraconta-2,6,10,14,18,22,26,30,34,38,42-undecaen-1-yl phosphate  (cytosol)
   Genes: dat:HRM2_18310

60. Glycodeoxycholate amidohydrolase (rxn03094_c), EC 3.5.1.24
   Glycodeoxycholate + H2O <-> Deoxycholate + Glycine  (cytosol)
   Genes: bvs:BARVI_00680

61. Taurodeoxycholate amidohydrolase (rxn03095_c), EC 3.5.1.24
   Taurodeoxycholate + H2O <-> Taurine + Deoxycholate  (cytosol)
   Genes: bvs:BARVI_00680

62. 2-dehydro-L-idonate:NADP+ 5-oxidoreductase (rxn15833_c), EC 1.1.1.274
   2-Dehydro-D-galactonate + NADP <-> 2,5-diketo-D-gluconate + NADPH + H+  (cytosol)
   Genes: ald:GFH31_04630

63. Monocarboxylic acid amide amidohydrolase (rxn06522_c), EC 3.5.1.4
   Monocarboxylic acid amide + H2O <-> NH3 + Carboxylic acid  (cytosol)
   Genes: lagg:B0E33_10030

64. tRNA-guanine:queuine tRNA-ribosyltransferase (rxn06485_c), EC 2.4.2.29
   Base Q + tRNA guanine <-> tRNA queuine + Guanine  (cytosol)
   Genes: pje:CRM71_04480 or psf:PSE_3210

65. Purine-Nucleoside:Phosphate Ribosyltransferase (rxn01684_c), EC 2.4.2.1
   Purine + Ribose 1-phosphate -> Nebularine + Phosphate  (cytosol)
   Genes: peo:AS203_02085

66. Melibiose Galactohydrolase (Glc-A) (rxn34775_c)
   H2O + Melibiose <-> Galactose + ALPHA-D-GLUCOSE  (cytosol)
   Genes: pro:HMPREF0669_00808 or pfus:ADJ77_05440 or bth:BT_2851

67. Udp Glucose Nad 6 Oxidoreductase (rxn31394_c)
   H2O + NAD + UDP-glucose -> NADH + 4 H+ + UDPglucuronate  (cytosol)
   Genes: peo:AS203_05715

68. Alpha-D-Glucuronate:N-Acetyl-Beta-D-Galactosaminyl-(1->4)-Beta-D-Glucuronosyl-Proteoglycan 3-Beta-Glucuronosyltransferase (rxn07241_c), EC 2.4.1.226
   N-Acetyl-beta-D-galactosaminyl-(1->4)-beta-D- glucuronosylproteoglycan + UDPglucuronate <-> beta-D-Glucuronosyl-(1->3)-N-acetyl-beta-D-galactosaminyl-(1->4)- beta-D-glucuronosylproteoglycan + UDP  (cytosol)
   Genes: this:HZT40_01845 or this:HZT40_01820

69. Dihydrolipoamide Dehydrogenase (rxn38078_c), EC 1.8.1.4
   Dihydrolipoamide + NAD <-> NADH + H+ + Lipoamide  (cytosol)
   Genes: peo:AS203_07195

70. 3-Methyl-2-Oxobutanoate:Lipoamide Oxidoreductase(Decarboxylating And Acceptor-2-Methylpropanoylating) (rxn30541_c), EC 1.2.4.4
   Lipoamide + H+ + 3-Methyl-2-oxobutanoate -> S-(2-Methylpropionyl)-dihydrolipoamide + CO2  (cytosol)
   Genes: stq:Spith_2022

71. 2-oxoisovalerate dehydrogenase, putative / 3-methyl-2-oxobutanoate dehydrogenase, putative / branched-chain alpha-keto acid dehydrogenase E1 alpha subunit, putative (rxn31250_c), EC 1.2.4.4
   2-Oxo-3-methylvalerate + H+ + Lipoamide <-> S-(2-Methylbutanoyl)-dihydrolipoamide + CO2  (cytosol)
   Genes: stq:Spith_2022

72. N-acyl-L-homoserine-lactone lactonohydrolase (rxn14399_c), EC 3.1.1.81
   N-Acyl-L-homoserine lactone + H2O <-> N-Acyl-L-homoserine + H+  (cytosol)
   Genes: oai:OLEAN_C34960

73. DNA replication (dna_rxn)
   dATP + 0.5 dCTP + TTP + 0.5 dGTP + 4 ATP + H2O -> DNA replication + 4 ADP + 4 Phosphate + PPi  (cytosol)

74. protoporphyrinogen oxidase anaerobic (rxn13893_c)
   ProtoporphyrinogenIX <-> 6 H+ + Protoporphyrin  (cytosol)

75. protoporphyrinogen oxidase (anaerobic) (rxn09180_c), EC 1.3.3.4
   3 Fumarate + ProtoporphyrinogenIX <-> 3 Succinate + Protoporphyrin  (cytosol)

76. Protoporphyrinogen oxidase (rxn28460_c), EC 1.3.3.4
   3 O2 + 6 H+ + ProtoporphyrinogenIX <-> 6 H2O + Protoporphyrin  (cytosol)

77. rxn11036 (rxn11036_c)
   H2O + ATP + CO2 + Dimethylacryloyl-CoA -> 3-Methylglutaconyl-CoA + ADP + Phosphate + 2 H+  (cytosol)

78. L-homocysteine hydrogen-sulfide-lyase (rxn14246_c), EC 4.4.1.2
   Homocysteine <-> H+ + H2S + 2-Aminobut-2-enoate  (cytosol)

79. Teichoic acid biosynthesis (teichoicacid_rxn)
   N-Acetyl-beta-D-mannosaminyl-1,4-N-acetyl-D- glucosaminyldiphosphoundecaprenol + CDPglycerol -> Teichoic acid + CMP  (cytosol)

80. Gram positive cell wall biosynthesis (GmPos_cellwall)
   0.05 Teichoic acid + 1.5 generic peptidoglycan (mass) -> Cell Wall polymer  (cytosol)

81. Peptidoglycan synthesis (peptidoglycan_rxn)
   Undecaprenyl-diphospho-N-acetylmuramoyl-(N-acetylglucosamine)-L-alanyl-gamma-D-glutamyl-L-lysyl-D-alanyl-D-alanine + Undecaprenyl-diphospho-N-acetylmuramoyl--N-acetylglucosamine-L-ala-D-glu-meso-2-6-diaminopimeloyl-D-ala-D-ala + 4 ATP + H2O -> generic peptidoglycan (mass) + Bactoprenyl diphosphate + 0.5 D-Alanine + 4 ADP + 4 Phosphate  (cytosol)

82. Sodium Pump (rxn18910_c), EC 3.6.3.9, 7.2.2.l
   H2O [extracellular] + ATP [cytosol] + 2 K+ [extracellular] + 3 Na+ [extracellular] <-> 2 K+ [cytosol] + ADP [cytosol] + Phosphate [cytosol] + H+ [cytosol] + 3 Na+ [cytosol]

83. diacylglycerol kinase (n-C14:0) (rxn08295_c), EC 2.7.1.107
   1,2-Diacyl-sn-glycerol ditetradecanoyl + ATP <-> ADP + 1,2-ditetradecanoyl-sn-glycerol 3-phosphate  (cytosol)

84. CDP-diacylglycerol synthetase (n-C14:0) (rxn08307_c), EC 2.7.7.41
   1,2-ditetradecanoyl-sn-glycerol 3-phosphate + CTP <-> CDP-1,2-ditetradecanoylglycerol + PPi + H+  (cytosol)

85. mevalonate kinase (utp) (rxn09614_c)
   Mevalonic acid + UTP <-> UDP + H+ + 5-phosphomevalonate  (cytosol)

86. RNA transcription (rna_rxn)
   0.5 CTP + 0.5 UTP + 2 ATP + 0.5 GTP + H2O -> RNA transcription + 2 ADP + 2 Phosphate + PPi  (cytosol)

87. diacylglycerol kinase (n-C16:0) (rxn34879_c), EC 2.7.1.107
   1,2-Diacyl-sn-glycerol dihexadecanoyl + ATP <-> ADP + 1,2-dihexadecanoyl-sn-glycerol 3-phosphate  (cytosol)

88. CDP-diacylglycerol synthetase (n-C16:0) (rxn08309_c), EC 2.7.7.41
   CTP + 1,2-dihexadecanoyl-sn-glycerol 3-phosphate <-> PPi + H+ + CDP-1,2-dihexadecanoylglycerol  (cytosol)

89. palmitoyl-UDP-glucosyltransferase (monoglucosyl) (rxn10280_c)
   UDP-glucose + 1,2-Diacyl-sn-glycerol dihexadecanoyl <-> UDP + Monoglucosyl-1,2 dipalmitoylglycerol  (cytosol)

90. palmitoyl-UDP-glucosyltransferase (diglucosyl) (rxn10271_c)
   UDP-glucose + Monoglucosyl-1,2 dipalmitoylglycerol <-> UDP + Diglucosyl-1,2 dipalmitoylglycerol  (cytosol)

91. alcohol dehydrogenase [NAD(P)+] (rxn36076_c), EC 1.1.1.71
   NADP + H+ + Fenchyl alcohol <-> NADPH + (S)-(-)-Citronellal  (cytosol)

92. Aldehyde Dehydrogenase [Nad(P)+] (rxn36504_c), EC 1.2.1.5
   (S)-(-)-Citronellal + H2O + NAD <-> NADH + Decanoate  (cytosol)

93. myristoyl-UDP-glucosyltransferase (monoglucosyl) (rxn10281_c)
   UDP-glucose + 1,2-Diacyl-sn-glycerol ditetradecanoyl <-> UDP + Monoglucosyl-1,2 dimyristoylglycerol  (cytosol)

94. myristoyl-UDP-glucosyltransferase (diglucosyl) (rxn10272_c)
   Monoglucosyl-1,2 dimyristoylglycerol + UDP-glucose <-> Diglucosyl-1,2 dimyristoylglycerol + UDP  (cytosol)

95. 4-Aminobenzoate Hydroxylase (rxn18920_c), EC 1.14.13.27
   O2 + 2 H+ + ABEE + NADH-P-OR-NOP <-> H2O + CO2 + p-Aminophenol + NAD(P)+  (cytosol)

96. Nitric Oxide,Nad(P)H:Oxygen Oxidoreductase (rxn20769_c), EC 1.14.12.17
   NADH-P-OR-NOP + 2 O2 + 2 NO <-> NAD(P)+ + H+ + 2 Nitrate  (cytosol)

97. Nitrite:Nitrite Oxidoreductase (rxn16597_c), EC 1.7.6.1
   3 Nitrite <-> H2O + H+ + Nitrate + 2 NO  (cytosol)

98. rxn47401_c
   GTP + H+ + dTMP <-> GDP + dTDP  (cytosol)

99. UDP-N-acetyl-D-glucosamine:protein-O-beta-N-acetyl-D-glucosaminyl transferase (rxn16520_c), EC 2.4.1.255
   UDP-N-acetylglucosamine + [Protein]-L-serine <-> UDP + [Protein]-3-O-(N-acetyl-D-glucosaminyl)-L-serine  (cytosol)
   Genes: puf:UFO1_2904 or mana:MAMMFC1_02625

100. [protein]-3-O-(N-acetyl-D-glucosaminyl)-L-serine N-acetylglucosaminyl hydrolase (rxn16515_c), EC 3.2.1.169
   [Protein]-3-O-(N-acetyl-D-glucosaminyl)-L-serine + H2O <-> [Protein]-L-serine + N-Acetyl-D-glucosamine  (cytosol)

101. ATP:adenylylsulfate 3'-phosphotransferase (rxn03372_c), EC 2.7.1.25
   Adenylylselenate + ATP <-> 3'-Phosphoadenylylselenate + ADP + H+  (cytosol)
   Genes: cck:Ccar_10415 or kna:B0W47_02390 or bob:GN304_01215 or pvs:A1sIA79_06410 or nio:NITINOP_1277

102. Cytochrome C Oxidase (rxn33884_c), EC 1.7.2.1, 1.9.3.1
   4 Cytochrome c2+ + O2 + 4 H+ <-> 4 Cytochrome c3+ + 2 H2O  (cytosol)
   Genes: hhy:Halhy_4875 or bpyr:ABD05_04275

103. AMP,sulfite:(acceptor) oxidoreductase (rxn13994_c), EC 1.8.99.2
   AMP + 2 Cytochrome c3+ + Selenite <-> 2 Cytochrome c2+ + Adenylylselenate  (cytosol)
   Genes: cace:CACET_c13380

104. cardiolipin hydrolase (periplasm, n-C18:0) (rxn08224_c)
   cardiolipin tetraoctadecanoyl + H2O <-> 1,2-dioctadecanoyl-sn-glycerol 3-phosphate + Phosphatidylglycerol dioctadecanoyl  (cytosol)

105. cardiolipin synthase (periplasmic, n-C18:0) (rxn08231_c)
   2 Phosphatidylglycerol dioctadecanoyl <-> Glycerol + cardiolipin tetraoctadecanoyl  (cytosol)

Genes: pdt:Prede_1504, pdn:HMPREF9137_0674, bfr:BF3340, agi:FSB73_00360, paco:AACT_2886, nap:C3L23_00405, gba:J421_2715, ade:Adeh_3473, saci:Sinac_6650, mbu:Mbur_2108, stha:NCTC11429_05170, pgo:FSB84_16470, ren:EF513_01335, caby:Cabys_1654, tjr:TherJR_1765, hebr:AEBR_0662, mzi:HWN40_06070, nko:Niako_1300, mfla:GO485_06605, pep:AQ505_20000, aaqi:AAQM_1476, fln:FLA_1421, des:DSOUD_1479, pru:PRU_0847, bvs:BARVI_07710, puf:UFO1_2904, mana:MAMMFC1_02625, agd:FRZ59_04470, aso:SFBmNL_00249, pro:HMPREF0669_01527, osp:Odosp_0802, lys:LBYS11_15145, cth:Cthe_0605, bxy:BXY_01750, rst:ATY39_07855, lpar:FAM21731_01288, bks:BBKW_1259, jeh:EJN90_06415, cno:NT01CX_2157, spsy:AZE41_12685, cck:Ccar_10415, kna:B0W47_02390, bob:GN304_01215, pvs:A1sIA79_06410, nio:NITINOP_1277, fjo:Fjoh_4906, jpo:G7058_11125, xoo:XOO3900, xop:PXO_04446, pmuc:ING2E5A_1843, pfla:Pflav_073950, pdt:Prede_2343, bfr:BF1290, rle:pRL90098, bvu:BVU_0760, pru:PRU_1076, pru:PRU_1077, bfs:BF9343_2695, blag:BLTE_15470, agv:OJF2_64560, pru:PRU_2294, mrub:DEO27_002140, psac:PSM36_0949, bvu:BVU_2910, vbh:CMV30_05015, alus:STSP2_02529, bvu:BVU_2694, psn:Pedsa_3402, lrs:PX52LOC_03356, psac:PSM36_2683, peo:AS203_04965, rva:Rvan_3095, mro:MROS_2262, pru:PRU_1147, meg:DKB62_07955, pje:CRM71_05370, pdn:HMPREF9137_1431, peo:AS203_00305, bun:Bun01g_05370, peo:AS203_09515, bun:Bun01g_20160, bdo:EL88_24515, mfol:DXT68_14260, pru:PRU_1956, salh:HMF8227_00894, bun:Bun01g_04100, dun:FDZ78_02285, lpk:LACPI_0678, sya:A6768_08575, bcac:CGC64_08185, bpsi:IX83_07560, rhj:HZY79_12550, vmi:AL543_17565, tpi:TREPR_3204, peo:AS203_08690, dal:Dalk_2742, kst:KSMBR1_2007, pru:PRU_1360, atm:ANT_22050, emi:Emin_1130, pru:PRU_0740, this:HZT40_01845, this:HZT40_01820, pro:HMPREF0669_01720, peo:AS203_02235, pit:PIN17_A0177, afl:Aflv_2188, hhy:Halhy_4875, bpyr:ABD05_04275, dat:HRM2_18310, caa:Caka_0349, msj:MSSAC_2450, rpc:RPC_0660, paeu:BN889_05037, bvs:BARVI_00680, ald:GFH31_04630, lagg:B0E33_10030, pje:CRM71_04480, psf:PSE_3210, cace:CACET_c13380, peo:AS203_02085, pro:HMPREF0669_00808, pfus:ADJ77_05440, bth:BT_2851, stq:Spith_2022, peo:AS203_05715, peo:AS203_07195, oai:OLEAN_C34960, sxi:SXIM_43020